Arnold2014_fum2_Cntl_Loopless_tpt2 (HAHerrmann/FluxSamplingCol0Fum2): pyrophosphate recycling
Organism: Arabidopsis thaliana
3 reactions and 9 genes.

1. inorganic PPiase (PPiase_h), EC 3.6.1.1
   Diphosphate, Pyrophosphate + H2O, water → 2 Orthophosphate  (chloroplast)
   Genes: PPa6

2. inorganic PPiase (PPIase_c), EC 3.6.1.1
   Diphosphate, Pyrophosphate + H2O, water → H+, proton + 2 Orthophosphate  (cytosol)
   Genes: PPa3 or PPa1 or PPa4 or PPa2 Closed in the default model.

3. PPi-dep.  Phosphofructokinase (PPIF6PK_c), EC 2.7.1.90
   Diphosphate, Pyrophosphate + Fructose 6-phosphate ⇌ H+, proton + Fructose 1,6-bisphosphate + Orthophosphate  (cytosol)
   Genes: AT1G20950 or AT1G76550 or AT1G12000 or MEE51

Genes: PPa6, PPa3, PPa1, PPa4, PPa2, AT1G20950, AT1G76550, AT1G12000, MEE51